Folate metabolism in Listeria monocytogenes Finland 1988
Subsystem of AGORA 1.03 Listeria monocytogenes Finland 1988, a genome-scale metabolic model of Listeria monocytogenes Finland 1988. It holds 26 reactions and 19 genes.

- chorismate + L-glutamine => 4-amino-4-deoxychorismate + L-glutamate(1-) in the cytosol. 4-amino-4-deoxychorismate synthase (EC 2.6.1.85), encoded by 393127.9.peg.2721 or 393127.9.peg.2720 or 393127.9.peg.1643.
- 4-amino-4-deoxychorismate => 4-Aminobenzoate + H+ + pyruvate in the cytosol. 4-aminobenzoate synthase (EC 4.1.3.38), encoded by 393127.9.peg.2721.
- 2-Amino-4-hydroxy-6-hydroxymethyl-7,8-dihydropteridine + 4-Aminobenzoate => Dihydropteroate + H2O in the cytosol. dihydropteroate synthase, encoded by 393127.9.peg.236.
- ATP + Dihydropteroate + L-glutamate(1-) => ADP + 7,8-Dihydrofolate + H+ + phosphate in the cytosol. dihydrofolate synthase (EC 6.3.2.12, 6.3.2.17), encoded by 393127.9.peg.1560 and 393127.9.peg.1560.
- 7,8-Dihydrofolate + NADP+ <=> Folate + NADPH in the cytosol. dihydrofolate reductase, encoded by 393127.9.peg.2541 or 393127.9.peg.1891.
- 7,8-Dihydrofolate + H+ + NADPH <=> NADP+ + 5,6,7,8-Tetrahydrofolate in the cytosol. Dihydrofolate Reductase (EC 1.5.1.3), encoded by 393127.9.peg.2541 or 393127.9.peg.1891.
- ATP + 4 L-glutamate(1-) + 5,6,7,8-Tetrahydrofolate => pentaglutamyl folate (THF) + ADP + 3 H2O + H+ + phosphate in the cytosol. Folylpolyglutamate Synthetase, encoded by 393127.9.peg.1784.
- ATP + L-glutamate(1-) + 5,6,7,8-Tetrahydrofolate => ADP + H+ + phosphate + Tetrahydrofolyl-[Glu](2) in the cytosol. TetrahydrofolateL-glutamate gamma-ligase (ADP-forming) (EC 6.3.2.17), encoded by 393127.9.peg.1560 and 393127.9.peg.1560.
- ATP + Formate + 5,6,7,8-Tetrahydrofolate => 10-Formyltetrahydrofolate + ADP + phosphate in the cytosol. Formate-Tetrahydrofolate Ligase, encoded by 393127.9.peg.1894.
- 10-Formyltetrahydrofolate + ATP + 4 L-glutamate(1-) => 10-formyltetrahydrofolate-[Glu](5) + ADP + 3 H2O + H+ + phosphate in the cytosol. Folylpolyglutamate Synthetase (10Fthf), encoded by 393127.9.peg.1560 and 393127.9.peg.1560.
- H2O + 5,10-Methenyltetrahydrofolate <=> 10-Formyltetrahydrofolate + H+ in the cytosol. Methenyltetrahydrofolate Cyclohydrolase (EC 1.5.1.15, 3.5.4.9), encoded by (393127.9.peg.1366 and 393127.9.peg.1366) or 393127.9.peg.1894.
- 4-Aminobenzoate + 6-hydroxymethyl-dihydropterin pyrophosphate => Dihydropteroate + Diphosphate in the cytosol. dihydropteroate synthase (EC 2.5.1.15), encoded by 393127.9.peg.2931.
- 2-Amino-4-hydroxy-6-hydroxymethyl-7,8-dihydropteridine diphosphate + 4-Aminobenzoate => Dihydropteroate + Diphosphate in the cytosol. dihydropteroate synthase (EC 2.5.1.15), encoded by 393127.9.peg.236.
- 7,8-dihydroneopterin 3-triphosphate(4-) + 3 H2O => Dihydroneopterin + 2 H+ + 3 phosphate in the cytosol. alkaline phosphatase (Dihydroneopterin) (EC 3.1.3.1), no gene assigned.
- Dihydroneopterin => 2-Amino-4-hydroxy-6-hydroxymethyl-7,8-dihydropteridine + glycolaldehyde in the cytosol. dihydroneopterin aldolase, encoded by 393127.9.peg.237.
- 2-Amino-4-hydroxy-6-hydroxymethyl-7,8-dihydropteridine + ATP => 2-Amino-4-hydroxy-6-hydroxymethyl-7,8-dihydropteridine diphosphate + AMP + H+ in the cytosol. 2-amino-4-hydroxy-6-hydroxymethyldihydropteridine diphosphokinase, encoded by 393127.9.peg.238.
- Dihydroneopterin => 6-hydroxymethyl dihydropterin + glycolaldehyde in the cytosol. dihydroneopterin aldolase, encoded by 393127.9.peg.2932 or 393127.9.peg.2933.
- 6-hydroxymethyl dihydropterin + ATP => 6-hydroxymethyl-dihydropterin pyrophosphate + AMP + H+ in the cytosol. 6-hydroxymethyl-dihydropterin pyrophosphokinase (EC 2.7.6.3), encoded by 393127.9.peg.2934.
- 5-formyltetrahydrofolate(2-) + ATP => ADP + 5,10-Methenyltetrahydrofolate + phosphate in the cytosol. 5-Formethyltetrahydrofolate Cyclo-Ligase (EC 6.3.3.2), encoded by 393127.9.peg.1342.
- 5,10-Methylenetetrahydrofolate + NADP+ <=> 5,10-Methenyltetrahydrofolate + NADPH in the cytosol. Methylenetetrahydrofolate Dehydrogenase (NADP) (EC 1.5.1.5), encoded by 393127.9.peg.1366 and 393127.9.peg.1366.
- 5-Methyltetrahydrofolate + NADP+ <=> 2 H+ + 5,10-Methylenetetrahydrofolate + NADPH in the cytosol. methylenetetrahydrofolate reductase NADPH2, encoded by 393127.9.peg.1691.
- 5-Methyltetrahydrofolate + NAD+ <=> 2 H+ + 5,10-Methylenetetrahydrofolate + NADH in the cytosol. 5-Methyltetrahydrofolate:NAD+ Oxidoreductase / Ec:1.5.1.20, encoded by 393127.9.peg.1691.
- GTP + H2O => Formamidopyrimidine nucleoside triphosphate in the cytosol. GTP 7, 8-8, 9-Dihydrolase (EC 3.5.4.16), encoded by 393127.9.peg.1950.
- Formamidopyrimidine nucleoside triphosphate + H2O => 2,5-Diaminopyrimidine nucleoside triphosphate + Formate + H+ in the cytosol. Formamidopyrimidine Nucleoside Triphosphate 7, 8-8, 9-Dihydrolase (EC 3.5.4.16), encoded by 393127.9.peg.1950.
- 2,5-Diaminopyrimidine nucleoside triphosphate => 2,5-Diamino-6-(5-triphosphoryl-3,4-trihydroxy-2-oxopentyl)- amino-4-oxopyrimidine in the cytosol. GTP 7, 8-8, 9-Dihydrolase (EC 3.5.4.16), encoded by 393127.9.peg.1950.
- 7,8-dihydroneopterin 3-triphosphate(4-) + H2O => 2,5-Diamino-6-(5-triphosphoryl-3,4-trihydroxy-2-oxopentyl)- amino-4-oxopyrimidine in the cytosol. 2-Amino-4-Hydroxy-6- (Erythro-1, 2, 3-Trihydroxypropyl) Dihydropteridine Triphosphate 7, 8-8, 9-Dihydrolase (EC 3.5.4.16), encoded by 393127.9.peg.1950.